Terpenoid backbone biosynthesis in Carnobacterium maltaromaticum
Subsystem of Carnobacterium_maltaromaticum_S39_bc39_testmultiplegenomes (TheMEMOLab/SalmonMicrobialGenomeAtlas_SMGA), a genome-scale metabolic model of Carnobacterium maltaromaticum. It holds 12 reactions and 23 genes.
The model file names no subsystems; reactions are grouped by the subsystem or pathway that their identifiers have in BiGG, VMH, KEGG or MetaCyc, so a group may be only a fragment of its pathway.

1. Mevalonate NADP plus oxidoreductase CoA acylating (R_rxn01501), EC 1.1.1.34
   2 H+ + 2 NADPH + Hydroxymethylglutaryl CoA → 2 NADP+ + CoA + mev_R  (cytosol)
   Genes: Carnobacterium_maltaromaticum_S39_bc39__testmultiplegenomes.RAST.CDS.4369

2. ATP R mevalonate 5 phosphotransferase (R_rxn01607), EC 2.7.1.36
   ATP + mev_R → ADP + H+ + R 5 Phosphomevalonate  (cytosol)
   Genes: Carnobacterium_maltaromaticum_S39_bc39__testmultiplegenomes.RAST.CDS.4033

3. ATP R 5 phosphomevalonate phosphotransferase (R_rxn02322), EC 2.7.4.2
   ATP + H+ + R 5 Phosphomevalonate → ADP + R 5 Diphosphomevalonate  (cytosol)
   Genes: Carnobacterium_maltaromaticum_S39_bc39__testmultiplegenomes.RAST.CDS.4036 or Carnobacterium_maltaromaticum_S39_bc39__testmultiplegenomes.RAST.CDS.4035

4. ATP R 5 diphosphomevalonate carboxy lyase adding ATP isopentenyl diphosphate forming (R_rxn00829), EC 4.1.1.33
   ATP + R 5 Diphosphomevalonate → ADP + Phosphate + CO2 + Isopentenyl diphosphate  (cytosol)
   Genes: Carnobacterium_maltaromaticum_S39_bc39__testmultiplegenomes.RAST.CDS.4034

5. Isopentenyl diphosphate delta3 delta2 isomerase (R_rxn00830), EC 5.3.3.2
   Isopentenyl diphosphate ⇌ Dimethylallyl diphosphate  (cytosol)
   Genes: Carnobacterium_maltaromaticum_S39_bc39__testmultiplegenomes.RAST.CDS.4037

6. GPPSYN RXN (R_rxn01213), EC 2.5.1.1
   Isopentenyl diphosphate + Dimethylallyl diphosphate → H+ + Diphosphate + Geranyl diphosphate  (cytosol)
   Genes: unknown gene

7. Geranyl diphosphate isopentenyl diphosphate geranyltrans transferase (R_rxn01466), EC 2.5.1.10
   Isopentenyl diphosphate + Geranyl diphosphate → H+ + Diphosphate + Farnesyl diphosphate  (cytosol)
   Genes: Carnobacterium_maltaromaticum_S39_bc39__testmultiplegenomes.RAST.CDS.3009

8. 2E 6E farnesyl diphosphate isopentenyl diphosphate farnesyltranstransferase adding 4 isopentenyl units (R_rxn16108), EC 2.5.1.30
   4 Isopentenyl diphosphate + Farnesyl diphosphate → 4 H+ + 4 Diphosphate + All-trans-Heptaprenyl diphosphate  (cytosol)
   Genes: Carnobacterium_maltaromaticum_S39_bc39__testmultiplegenomes.RAST.CDS.4661 or Carnobacterium_maltaromaticum_S39_bc39__testmultiplegenomes.RAST.CDS.4662

9. 2E 6E farnesyl diphosphate isopentenyl diphosphate cistransferase adding 8 isopentenyl units (R_rxn04308), EC 2.5.1.31
   7 Isopentenyl diphosphate + Trans,trans,cis-Geranylgeranyl diphosphate → 7 H+ + 7 Diphosphate + Undecaprenyl diphosphate  (cytosol)
   Genes: unknown gene

10. CTP 2 C Methyl D erythritol 4 phosphate cytidylyltransferase (R_rxn03907), EC 2.7.7.60
   CTP + 2-C-methyl-D-erythritol 4-phosphate → Diphosphate + 4-(cytidine 5'-diphospho)-2-C-methyl-D-erythritol  (cytosol)
   Genes: Carnobacterium_maltaromaticum_S39_bc39__testmultiplegenomes.RAST.CDS.4395 or Carnobacterium_maltaromaticum_S39_bc39__testmultiplegenomes.RAST.CDS.3292 or Carnobacterium_maltaromaticum_S39_bc39__testmultiplegenomes.RAST.CDS.3290 or Carnobacterium_maltaromaticum_S39_bc39__testmultiplegenomes.RAST.CDS.2221 or Carnobacterium_maltaromaticum_S39_bc39__testmultiplegenomes.RAST.CDS.258 or Carnobacterium_maltaromaticum_S39_bc39__testmultiplegenomes.RAST.CDS.1195 or Carnobacterium_maltaromaticum_S39_bc39__testmultiplegenomes.RAST.CDS.4678 or Carnobacterium_maltaromaticum_S39_bc39__testmultiplegenomes.RAST.CDS.4679 or Carnobacterium_maltaromaticum_S39_bc39__testmultiplegenomes.RAST.CDS.3291 or Carnobacterium_maltaromaticum_S39_bc39__testmultiplegenomes.RAST.CDS.3894 or Carnobacterium_maltaromaticum_S39_bc39__testmultiplegenomes.RAST.CDS.1363

11. 2 Phospho 4 cytidine 5 diphospho 2 C methyl D erythritol CMP lyase cyclizing (R_rxn03910), EC 4.6.1.12
   2-phospho-4-(cytidine 5'-diphospho)-2-C-methyl-D-erythritol ⇌ CMP + 2-C-methyl-D-erythritol 2,4-cyclodiphosphate  (cytosol)
   Genes: Carnobacterium_maltaromaticum_S39_bc39__testmultiplegenomes.RAST.CDS.4677 or Carnobacterium_maltaromaticum_S39_bc39__testmultiplegenomes.RAST.CDS.4676

12. 1 Deoxy D xylulose 5 phosphate isomeroreductase (R_rxn03958), EC 1.1.1.267
   NADP+ + 2-C-methyl-D-erythritol 4-phosphate ⇌ H+ + NADPH + 1-deoxy-D-xylulose 5-phosphate  (cytosol)
   Genes: Carnobacterium_maltaromaticum_S39_bc39__testmultiplegenomes.RAST.CDS.2692

Genes: Carnobacterium_maltaromaticum_S39_bc39__testmultiplegenomes.RAST.CDS.4034, Carnobacterium_maltaromaticum_S39_bc39__testmultiplegenomes.RAST.CDS.4037, Carnobacterium_maltaromaticum_S39_bc39__testmultiplegenomes.RAST.CDS.3009, Carnobacterium_maltaromaticum_S39_bc39__testmultiplegenomes.RAST.CDS.4369, Carnobacterium_maltaromaticum_S39_bc39__testmultiplegenomes.RAST.CDS.4033, Carnobacterium_maltaromaticum_S39_bc39__testmultiplegenomes.RAST.CDS.4036, Carnobacterium_maltaromaticum_S39_bc39__testmultiplegenomes.RAST.CDS.4035, Carnobacterium_maltaromaticum_S39_bc39__testmultiplegenomes.RAST.CDS.4395, Carnobacterium_maltaromaticum_S39_bc39__testmultiplegenomes.RAST.CDS.3292, Carnobacterium_maltaromaticum_S39_bc39__testmultiplegenomes.RAST.CDS.3290, Carnobacterium_maltaromaticum_S39_bc39__testmultiplegenomes.RAST.CDS.2221, Carnobacterium_maltaromaticum_S39_bc39__testmultiplegenomes.RAST.CDS.258, Carnobacterium_maltaromaticum_S39_bc39__testmultiplegenomes.RAST.CDS.1195, Carnobacterium_maltaromaticum_S39_bc39__testmultiplegenomes.RAST.CDS.4678, Carnobacterium_maltaromaticum_S39_bc39__testmultiplegenomes.RAST.CDS.4679, Carnobacterium_maltaromaticum_S39_bc39__testmultiplegenomes.RAST.CDS.3291, Carnobacterium_maltaromaticum_S39_bc39__testmultiplegenomes.RAST.CDS.3894, Carnobacterium_maltaromaticum_S39_bc39__testmultiplegenomes.RAST.CDS.1363, Carnobacterium_maltaromaticum_S39_bc39__testmultiplegenomes.RAST.CDS.4677, Carnobacterium_maltaromaticum_S39_bc39__testmultiplegenomes.RAST.CDS.4676, Carnobacterium_maltaromaticum_S39_bc39__testmultiplegenomes.RAST.CDS.2692, Carnobacterium_maltaromaticum_S39_bc39__testmultiplegenomes.RAST.CDS.4661, Carnobacterium_maltaromaticum_S39_bc39__testmultiplegenomes.RAST.CDS.4662